One subsystem of Lactobacillus rhamnosus MTCC 5462 (Tjmoutinho/Lactobacillus), a genome-scale metabolic model of Lacticaseibacillus rhamnosus MTCC 5462: 3 reactions and 9 genes.
The model file names no subsystems; reactions are grouped by the subsystem or pathway that their identifiers have in BiGG, VMH, KEGG or MetaCyc, so a group may be only a fragment of its pathway.

1. (R)-Acetoin racemase, EC 5.1.2.4
   ACTN <-> (S)-Acetoin  (cytosol)
   Genes: 947828_._9_._peg_._2236 or 947828_._9_._peg_._269 or 947828_._9_._peg_._270

2. rxn02527, EC 1.1.1.-
   NADH + H+ + Butanal <-> NAD + n-Butanol  (cytosol)
   Genes: 947828_._9_._peg_._908 or 947828_._9_._peg_._909 or 947828_._9_._peg_._910

3. Acetoacetate:CoA ligase (AMP-forming), EC 6.2.1.16
   ATP + CoA + Acetoacetate -> PPi + AMP + H+ + Acetoacetyl-CoA  (cytosol)
   Genes: 947828_._9_._peg_._1405 or 947828_._9_._peg_._1406 or 947828_._9_._peg_._1407

Genes: 947828_._9_._peg_._2236, 947828_._9_._peg_._269, 947828_._9_._peg_._270, 947828_._9_._peg_._908, 947828_._9_._peg_._909, 947828_._9_._peg_._910, 947828_._9_._peg_._1405, 947828_._9_._peg_._1406, 947828_._9_._peg_._1407

Subsystem: Butanoate metabolism